ecoli (jotech/gapseq): 2,4,5-trichlorophenoxyacetate degradation
Organism: an organism or community that the file does not name
4 reactions and 9 genes.

- H+ + NADH + Maleylacetate -> NAD + 3-Oxoadipate in the cytosol. 3-oxoadipate:NAD+ oxidoreductase (EC 1.3.1.32), encoded by NP_414846.1 or NP_415816.1 or NP_415903.4 or NP_415933.1 or NP_415961.1 or NP_416042.2 or NP_417147.1 or NP_418045.4.
- H+ + NADPH + Maleylacetate -> NADP + 3-Oxoadipate in the cytosol. 3-oxoadipate:NADP+ oxidoreductase (EC 1.3.1.32), encoded by NP_414846.1 or NP_415816.1 or NP_415903.4 or NP_415933.1 or NP_415961.1 or NP_416042.2 or NP_417147.1 or NP_418045.4.
- 2 H+ + NADH + Hydroxybenzoquinone -> NAD + Hydroxyquinol in the cytosol. 1,2,4-trihydroxybenzene:NAD oxidoreductase (EC 1.6.5.7), encoded by NP_415524.1.
- H+ + NADH + 5-Methylmaleylacetate -> NAD + 2-Methyl-3-oxoadipate in the cytosol. maleylacetate reductase (EC 1.3.1.32), encoded by NP_414846.1 or NP_415816.1 or NP_415903.4 or NP_415933.1 or NP_415961.1 or NP_416042.2 or NP_417147.1 or NP_418045.4.

Genes: NP_414846.1, NP_415816.1, NP_415903.4, NP_415933.1, NP_415961.1, NP_416042.2, NP_417147.1, NP_418045.4, NP_415524.1